Glycosphingolipid metabolism in Homo sapiens
Subsystem of model_modified (SysBioChalmers/EnzymeConstrained_humanModels), a genome-scale metabolic model of Homo sapiens. It holds 19 reactions and 75 genes.

1. HMR_0787, EC 3.2.1.45
   glucosylceramide pool + H2O → ceramide pool + glucose  (lysosome)
   Genes: GBA1 or SAPCD1

2. HMR_0794, EC 3.1.6.2
   dehydroepiandrosterone sulfate + H2O → dehydroepiandrosterone + H+ + sulfate  (cytosol)
   Genes: STS

3. HMR_0797, EC 3.1.4.12
   H2O + SM pool → ceramide pool + H+ + phosphocholine  (lysosome)
   Genes: SMPD3 or SMPD2 or SMPD4 or SMPD1

4. Beta-N-Acetylhexosaminidase, EC 3.2.1.52
   globoside + H2O → globotriaosylceramide + N-acetylgalactosamine  (lysosome)
   Genes: HEXB or HEXD or HEXA

5. HMR_0804, EC 3.2.1.52
   globotriaosylceramide + H2O → galactose + LacCer pool  (lysosome)
   Genes: HEXB or HEXD or HEXA

6. HMR_0832, EC 3.2.1.23
   GM1 + H2O → galactose + GM2  (lysosome)
   Genes: LCT or GLB1L or GLB1 or TMPPE

7. HMR 0835
   GM2 + GM2A → GM2A-GM2  (lysosome)
   Genes: GM2A

8. Beta-N-Acetylhexosaminidase, EC 3.2.1.52
   GM2A-GM2 + H2O → GM2A + GM3 + N-acetylgalactosamine  (lysosome)
   Genes: HEXB or HEXD or HEXA

9. HMR_0826, EC 3.2.1.18
   GM3 + H2O → LacCer pool + N-acetylneuraminate  (lysosome)
   Genes: NEU2 or NEU3 or NEU4 or NEU1

10. HMR_0914, EC 3.2.1.46
   H2O + psychosine → galactose + sphingosine  (lysosome)
   Genes: GALC
   Evidence: PMID 8281145

11. HMR_0919, EC 2.4.1.45
   ceramide pool + UDP-galactose → D-galactosyl-N-acylsphingosine + H+ + UDP  (cytosol)
   Genes: UGT8
   Evidence: PMID 9125199, 423891

12. HMR_0924, EC 2.4.1.-
   D-galactosyl-N-acylsphingosine + UDP-galactose → digalactosylceramide + H+ + UDP  (cytosol)
   Genes: GLT8D1 or B4GALT7 or PIGV or PIGB or POMGNT1 or B4GALT1 or UGGT2 or GALNTL5 or GALNT7 or B4GALT2 or A4GNT or B4GALT6 or PIGZ or GLT8D2 or B4GALT4 or GCNT7 or STT3A or UGGT1 or B4GALNT3 or PIGM or OGT or GBGT1 or B3GNT7 or B4GALT5 or B4GALT3 or B3GALT2 or B3GALNT2 or POGLUT1 or STT3B or B4GALNT2 or MGAT5B or B3GNT2 or B3GALT1 or FUT9 or POFUT3 or QTGAL or B3GNT4 or B3GNT5 or B3GNT8 or B3GNT3 or FUT7 or B4GALNT4 or B3GALT5 or B3GLCT or ENSG00000189366 or FUT4 or POFUT4 or B3GNT6 or B3GNT9 or ALG1L2
   Evidence: PMID 7930586

13. HMR_0920, EC 2.4.1.45
   ceramide pool + UDP-galactose → D-galactosyl-N-acylsphingosine + H+ + UDP  (Golgi apparatus)
   Genes: UGT8
   Evidence: PMID 9125199, 423891

14. HMR_0925, EC 2.4.1.-
   D-galactosyl-N-acylsphingosine + UDP-galactose → digalactosylceramide + H+ + UDP  (Golgi apparatus)
   Genes: GLT8D1 or B4GALT7 or PIGV or PIGB or POMGNT1 or B4GALT1 or UGGT2 or GALNTL5 or GALNT7 or B4GALT2 or A4GNT or B4GALT6 or PIGZ or GLT8D2 or B4GALT4 or GCNT7 or STT3A or UGGT1 or B4GALNT3 or PIGM or OGT or GBGT1 or B3GNT7 or B4GALT5 or B4GALT3 or B3GALT2 or B3GALNT2 or POGLUT1 or STT3B or B4GALNT2 or MGAT5B or B3GNT2 or B3GALT1 or FUT9 or POFUT3 or QTGAL or B3GNT4 or B3GNT5 or B3GNT8 or B3GNT3 or FUT7 or B4GALNT4 or B3GALT5 or B3GLCT or ENSG00000189366 or FUT4 or POFUT4 or B3GNT6 or B3GNT9 or ALG1L2
   Evidence: PMID 7930586

15. HMR_0921, EC 2.4.1.45
   ceramide pool + UDP-galactose → D-galactosyl-N-acylsphingosine + H+ + UDP  (endoplasmic reticulum)
   Genes: UGT8
   Evidence: PMID 9125199, 423891

16. HMR_0926, EC 2.4.1.-
   glucosylceramide pool + UDP-galactose → H+ + LacCer pool + UDP  (cytosol)
   Genes: GLT8D1 or B4GALT7 or PIGV or PIGB or POMGNT1 or B4GALT1 or UGGT2 or GALNTL5 or GALNT7 or B4GALT2 or A4GNT or B4GALT6 or PIGZ or GLT8D2 or B4GALT4 or GCNT7 or STT3A or UGGT1 or B4GALNT3 or PIGM or OGT or GBGT1 or B3GNT7 or B4GALT5 or B4GALT3 or B3GALT2 or B3GALNT2 or POGLUT1 or STT3B or B4GALNT2 or MGAT5B or B3GNT2 or B3GALT1 or FUT9 or POFUT3 or QTGAL or B3GNT4 or B3GNT5 or B3GNT8 or B3GNT3 or FUT7 or B4GALNT4 or B3GALT5 or B3GLCT or ENSG00000189366 or FUT4 or POFUT4 or B3GNT6 or B3GNT9 or ALG1L2
   Evidence: PMID 11172001

17. HMR_0790, EC 3.1.6.8
   H2O + sulfatide → D-galactosyl-N-acylsphingosine + H+ + sulfate  (lysosome)
   Genes: ARSD or ARSA or ARSL

18. HMR_0792, EC 2.8.2.11
   D-galactosyl-N-acylsphingosine + PAPS → PAP + sulfatide  (lysosome)
   Genes: GAL3ST1

19. Galactosylceramidase, EC 3.2.1.46
   D-galactosyl-N-acylsphingosine + H2O → ceramide pool + glucose  (lysosome)
   Genes: GALC